2702.499 (emmamglass/bacterialvaginosis_interactions): Peptidoglycan biosynthesis
Organism: Gardnerella vaginalis
8 reactions and 6 genes.
The model file names no subsystems; reactions are grouped by the subsystem or pathway that their identifiers have in BiGG, VMH, KEGG or MetaCyc, so a group may be only a fragment of its pathway.
The model names genes by KEGG entries, such as slac:SKTS_14590. These are probably homologs, not this organism's own genes.

- UDP-N-acetylmuramoyl-L-alanyl-D-glutamyl-L-lysine + ATP + Ala-Ala ⇌ UDP-N-acetylmuramoyl-L-alanyl-D-glutamyl-L-lysyl-D-alanyl-D-alanine + ADP + Phosphate + H+ in the cytosol. Udp-N-Acetylmuramoyl-L-Alanyl-D-Glutamyl-L-Lysine:Alanyl-D-Alanine Ligase (Adp-Forming) (EC 6.3.2.10), encoded by slac:SKTS_14590 or gvh:HMPREF9231_1087.
- Bactoprenyl diphosphate + H2O → Phosphate + 2 H+ + Undecaprenylphosphate in the cytosol. Undecaprenyl-diphosphate phosphohydrolase (EC 3.6.1.27), encoded by sgg:SGGBAA2069_c17470.
- UDPMurAc(oyl-L-Ala-D-gamma-Glu-L-Lys-D-Ala-D-Ala) + Undecaprenylphosphate ⇌ UMP + MurAc(oyl-L-Ala-D-gamma-Glu-L-Lys-D-Ala-D-Ala)-diphospho- undecaprenol in the cytosol. Udpmurac(Oyl-L-Ala-D-Gamma-Glu-L-Lys-D-Ala-D-Ala):Undecaprenyl-Phosphate Phospho-N-Acetylmuramoyl-Pentapeptide-Transferase (EC 2.7.8.13), encoded by gvh:HMPREF9231_1086.
- UDP-N-acetylmuramoyl-L-alanyl-D-glutamyl-6-carboxy-L-lysyl-D-alanyl- D-alanine + Undecaprenylphosphate ⇌ UMP + Undecaprenyl-diphospho-N-acetylmuramoyl-L-alanyl-D-glutamyl-meso-2-6-diaminopimeloyl-D-alanyl-D-alanine in the cytosol. Udp-N-Acetylmuramoyl-L-Alanyl-Gamma-D-Glutamyl-Meso-2,6-Diaminopimeloyl-D-Alanyl-D-Alanine:Undecaprenyl-Phosphate Phospho-N-Acetylmuramoyl-Pentapeptide-Transferase (EC 2.7.8.13), encoded by gvh:HMPREF9231_1086.
- Undecaprenyl-diphospho-N-acetylmuramoyl-L-alanyl-D-glutamyl-meso-2-6-diaminopimeloyl-D-alanyl-D-alanine + UDP-N-acetylglucosamine ⇌ Undecaprenyl-diphospho-N-acetylmuramoyl--N-acetylglucosamine-L-ala-D-glu-meso-2-6-diaminopimeloyl-D-ala-D-ala + UDP in the cytosol. Udp-N-Acetyl-D-Glucosamine:Undecaprenyl-Diphospho-N-Acetylmuramoyl-L-Alanyl-Gamma-D-Glutamyl-Meso-2,6-Diaminopimeloyl-D-Alanyl-D-Alanine 4-Beta-N-Acetylglucosaminlytransferase (EC 2.4.1.227), encoded by gvh:HMPREF9231_1083 or lxy:O159_16300.
- MurAc(oyl-L-Ala-D-gamma-Glu-L-Lys-D-Ala-D-Ala)-diphospho- undecaprenol + UDP-N-acetylglucosamine ⇌ Undecaprenyl-diphospho-N-acetylmuramoyl-(N-acetylglucosamine)-L-alanyl-gamma-D-glutamyl-L-lysyl-D-alanyl-D-alanine + UDP in the cytosol. Udp-N-Acetyl-D-Glucosamine:N-Acetyl-Alpha-D-Muramyl(Oyl-L-Ala-Gamma-D-Glu-L-Lys-D-Ala-D-Ala)-Diphosphoundecaprenol 4-Beta-N-Acetylglucosaminlytransferase (EC 2.4.1.227), encoded by gvh:HMPREF9231_1083 or lxy:O159_16300.
- ATP + L-Lysine + UDP-N-acetylmuramoyl-L-alanyl-D-glutamate → UDP-N-acetylmuramoyl-L-alanyl-gamma-D-glutamyl-L-lysine + ADP + Phosphate + H+ in the cytosol. UDP-N-acetylmuramoyl-L-alanyl-D-glutamate:L-lysine ligase (EC 6.3.2.7), no gene assigned.
- ATP + Ala-Ala + UDP-N-acetylmuramoyl-L-alanyl-gamma-D-glutamyl-L-lysine → UDPMurAc(oyl-L-Ala-D-gamma-Glu-L-Lys-D-Ala-D-Ala) + ADP + Phosphate + H+ in the cytosol. UDP-N-acetylmuramoyl-L-alanyl-D-glutamyl-L-lysine:alanyl-D-alanine (EC 6.3.2.10), no gene assigned.

Genes: gvh:HMPREF9231_1083, lxy:O159_16300, gvh:HMPREF9231_1086, slac:SKTS_14590, gvh:HMPREF9231_1087, sgg:SGGBAA2069_c17470